# Cardiolipin Biosynthesis CL(14:0/14:0/a-17:0/18:0) (SMP0199162)

Organism: Homo sapiens
Category: Metabolic

## Description
Cardiolipin (CL) is an important component of the inner mitochondrial membrane where it constitutes about 20% of the total lipid composition. It is essential for the optimal function of numerous enzymes that are involved in mitochondrial energy metabolism (Wikipedia). Cardiolipin biosynthesis occurs mainly in the mitochondria, but there also exists an alternative synthesis route for CDP-diacylglycerol that takes place in the endoplasmic reticulum. This second route may supplement this pathway. All membrane-localized enzymes are coloured dark green in the image. First, dihydroxyacetone phosphate (or glycerone phosphate) from glycolysis is used by the cytosolic enzyme glycerol-3-phosphate dehydrogenase [NAD(+)] to synthesize sn-glycerol 3-phosphate. Second, the mitochondrial outer membrane enzyme glycerol-3-phosphate acyltransferase esterifies an acyl-group to the sn-1 position of sn-glycerol 3-phosphate to form 1-acyl-sn-glycerol 3-phosphate (lysophosphatidic acid or LPA). Third, the enzyme 1-acyl-sn-glycerol-3-phosphate acyltransferase converts LPA into phosphatidic acid (PA or 1,2-diacyl-sn-glycerol 3-phosphate) by esterifying an acyl-group to the sn-2 position of the glycerol backbone. PA is then transferred to the inner mitochondrial membrane to continue cardiolipin synthesis. Fourth, magnesium-dependent phosphatidate cytidylyltransferase catalyzes the conversion of PA into CDP-diacylglycerol. Fifth, CDP-diacylglycerol--glycerol-3-phosphate 3-phosphatidyltransferase synthesizes phosphatidylglycerophosphate (PGP). Sixth, phosphatidylglycerophosphatase and protein-tyrosine phosphatase dephosphorylates PGP to form phosphatidylglycerol (PG). Last, cardiolipin synthase catalyzes the synthesis of cardiolipin by transferring a phosphatidyl group from a second CDP-diacylglycerol to PG. It requires a divalent metal cation cofactor.

## References
PMID 16678169, PMID 21173190, PMID 22409430, PMID 16460752, PMID 24549054, PMID 7772607, PMID 14702039, PMID 17974005